Ubiquinone and other terpenoid-quinone biosynthesis in an organism or community that the file does not name
Subsystem of Lactobacillus_SEED_model (SizheQiu/LbPtEPS), a genome-scale metabolic model of an organism or community that the file does not name. It holds 7 reactions and 10 genes.
The model file names no subsystems; reactions are grouped by the subsystem or pathway that their identifiers have in BiGG, VMH, KEGG or MetaCyc, so a group may be only a fragment of its pathway.

- 2-Oxoglutarate + L-Tyrosine ⇌ L-Glutamate + p-hydroxyphenylpyruvate in the cytosol_0. L-Tyrosine:2-oxoglutarate aminotransferase (EC 2.6.1.1, 2.6.1.5, 2.6.1.57), encoded by (1_2436 or 1_1035 or 1_1230 or 1_2251 or 1_2308 or 1_679 or 1_1228 or 1_1492 or 1_2252) or (1_2152 and unknown gene).
- 4-Hydroxybenzoate + Farnesylfarnesylgeraniol → 3-Octaprenyl-4-hydroxybenzoate + H+ + PPi in the cytosol_0. all trans octaprenyl diphosphate 4 hydroxybenzoate 3 octaprenyltransferase (EC 2.5.1.-, 2.5.1.39), encoded by unknown gene.
- H+ + 3-Octaprenyl-4-hydroxybenzoate → 2-Octaprenylphenol + CO2 in the cytosol_0. 3 octaprenyl 4 hydroxybenzoate carboxy lyase (EC 4.1.1.-), encoded by unknown gene.
- S-Adenosyl-L-methionine + 2-Octaprenyl-6-methoxy-1,4-benzoquinone → S-Adenosyl-homocysteine + H+ + 2-Octaprenyl-3-methyl-6-methoxy-1,4-benzoquinone in the cytosol_0. rxn03397_c0 (EC 2.1.1.201), encoded by unknown gene.
- H+ + 2-Octaprenyl-3-methyl-6-methoxy-1,4-benzoquinone + NADPH + O2 → 2-Octaprenyl-3-methyl-5-hydroxy-6-methoxy-1,4-benzoquinone + NADP + H2O in the cytosol_0. 2 Octaprenyl 3 methyl 6 methoxy 1 4 benzoquinone NADPH2 oxygen oxidoreductase (EC 1.14.13.-), encoded by unknown gene.
- S-Adenosyl-L-methionine + 2-Octaprenyl-3-methyl-5-hydroxy-6-methoxy-1,4-benzoquinone → S-Adenosyl-homocysteine + Ubiquinone-8 + H+ in the cytosol_0. 3-demethylubiquinone-9 3-o-methyltransferase (EC 2.1.1.64), encoded by unknown gene.
- S-Adenosyl-L-methionine + 2-Octaprenyl-6-hydroxyphenol → S-Adenosyl-homocysteine + H+ + 2-Octaprenyl-6-methoxyphenol in the cytosol_0. S adenosyl L methionine 3 all trans octaprenylbenzene 1 2 diol 2 O methyltransferase (EC 2.1.1.222), encoded by unknown gene.

Genes: 1_2436, 1_1035, 1_1230, 1_2251, 1_2308, 1_679, 1_1228, 1_1492, 1_2252, 1_2152